GCA_023347275.1 (dienerlab/2026_strain_course), a genome-scale metabolic model of an organism or community that the file does not name: subsystems with one or two reactions (part 1 of 2)

PPI-HYD
1. diphosphate phosphohydrolase, EC 3.6.1.1
   H2O + PPi => 2 Phosphate + H+  (cytosol)
   Genes: CP094468_1_2555
2. Triphosphate phosphohydrolase, EC 3.6.1.1
   H2O + Triphosphate => PPi + Phosphate + H+  (cytosol)
   Genes: CP094468_1_2555

glycolate and glyoxylate degradation I
1. glyoxylate carboxy-lyase (dimerizing; tartronate-semialdehyde-forming), EC 4.1.1.47
   H+ + 2 Glyoxalate => CO2 + Tartronate semialdehyde  (cytosol)
   Genes: CP094468_1_2162
2. ATP:(R)-glycerate 2-phosphotransferase, EC 2.7.1.165
   ATP + Glycerate => H+ + ADP + 2-Phospho-D-glycerate  (cytosol)
   Genes: CP094468_1_2014

pyruvate fermentation to acetoin III
1. pyruvate:thiamin diphosphate acetaldehydetransferase (decarboxylating), EC 2.2.1.6
   H+ + Pyruvate + TPP => CO2 + 2-Hydroxyethyl-ThPP  (cytosol)
   Genes: CP094468_1_2162 or CP094468_1_286
2. 4-Methyl-2-oxopentanoate decarboxylase, EC 4.1.1.72
   H+ + 4MOP => CO2 + 3-Methylbutanal  (cytosol)

pyruvate decarboxylation to acetyl CoA
1. pyruvate:thiamin diphosphate acetaldehydetransferase (decarboxylating), EC 2.2.1.6
   H+ + Pyruvate + TPP => CO2 + 2-Hydroxyethyl-ThPP  (cytosol)
   Genes: CP094468_1_2162 or CP094468_1_286
2. pyruvate:NAD+ 2-oxidoreductase (CoA-acetylating), EC 1.2.1.104
   Pyruvate + NAD + CoA => CO2 + NADH + Acetyl-CoA  (cytosol)

NA-F0F1ATPSYN
1. ATP phosphohydrolase (protein-secreting), EC 7.1.2.2
   H2O + ATP => Phosphate + H+ + ADP  (cytosol)
   Genes: CP094468_1_2266 or CP094468_1_816 or CP094468_1_1161 or CP094468_1_359 or CP094468_1_477
2. Na+ F1FO ATP synthase, EC 7.2.2.1
   Phosphate [cytosol] + H+ [cytosol] + ADP [cytosol] + 4 Na+ [extracellular space] => H2O [cytosol] + ATP [cytosol] + 4 Na+ [cytosol]
   Genes: CP094468_1_2266 or CP094468_1_816

PI-ABC-TRANS
1. ATP phosphohydrolase (protein-secreting), EC 7.1.2.2
   H2O + ATP => Phosphate + H+ + ADP  (cytosol)
   Genes: CP094468_1_2266 or CP094468_1_816 or CP094468_1_1161 or CP094468_1_359 or CP094468_1_477
2. phosphate-transporting ATPase, EC 7.3.2.1
   H2O [cytosol] + ATP [cytosol] + Phosphate [extracellular space] => 2 Phosphate [cytosol] + H+ [cytosol] + ADP [cytosol]
   Genes: CP094468_1_214 or CP094468_1_919

arsenate detoxification III (mycothiol)
1. ATP phosphohydrolase (protein-secreting), EC 7.1.2.2
   H2O + ATP => Phosphate + H+ + ADP  (cytosol)
   Genes: CP094468_1_2266 or CP094468_1_816 or CP094468_1_1161 or CP094468_1_359 or CP094468_1_477

poly(ribitol phosphate) wall teichoic acid biosynthesis I (B. subtilis)
1. ATP phosphohydrolase (protein-secreting), EC 7.1.2.2
   H2O + ATP => Phosphate + H+ + ADP  (cytosol)
   Genes: CP094468_1_2266 or CP094468_1_816 or CP094468_1_1161 or CP094468_1_359 or CP094468_1_477

poly(ribitol phosphate) wall teichoic acid biosynthesis II (S. aureus)
1. ATP phosphohydrolase (protein-secreting), EC 7.1.2.2
   H2O + ATP => Phosphate + H+ + ADP  (cytosol)
   Genes: CP094468_1_2266 or CP094468_1_816 or CP094468_1_1161 or CP094468_1_359 or CP094468_1_477

poly(3-O-beta-D-glucopyranosyl-N-acetylgalactosamine 1-phosphate) wall teichoic acid biosynthesis
1. ATP phosphohydrolase (protein-secreting), EC 7.1.2.2
   H2O + ATP => Phosphate + H+ + ADP  (cytosol)
   Genes: CP094468_1_2266 or CP094468_1_816 or CP094468_1_1161 or CP094468_1_359 or CP094468_1_477

arsenate detoxification II
1. ATP phosphohydrolase (protein-secreting), EC 7.1.2.2
   H2O + ATP => Phosphate + H+ + ADP  (cytosol)
   Genes: CP094468_1_2266 or CP094468_1_816 or CP094468_1_1161 or CP094468_1_359 or CP094468_1_477

molybdenum cofactor biosynthesis
1. ATP phosphohydrolase (protein-secreting), EC 7.1.2.2
   H2O + ATP => Phosphate + H+ + ADP  (cytosol)
   Genes: CP094468_1_2266 or CP094468_1_816 or CP094468_1_1161 or CP094468_1_359 or CP094468_1_477
2. ATP phosphohydrolase (molybdate-importing), EC 3.6.3.29, 3.A.1.8.-
   H2O [cytosol] + ATP [cytosol] + Molybdate [extracellular space] => Phosphate [cytosol] + H+ [cytosol] + ADP [cytosol] + Molybdate [cytosol]
   Genes: CP094468_1_2107

roxarsone degradation I
1. ATP phosphohydrolase (protein-secreting), EC 7.1.2.2
   H2O + ATP => Phosphate + H+ + ADP  (cytosol)
   Genes: CP094468_1_2266 or CP094468_1_816 or CP094468_1_1161 or CP094468_1_359 or CP094468_1_477

arsenate detoxification I
1. ATP phosphohydrolase (protein-secreting), EC 7.1.2.2
   H2O + ATP => Phosphate + H+ + ADP  (cytosol)
   Genes: CP094468_1_2266 or CP094468_1_816 or CP094468_1_1161 or CP094468_1_359 or CP094468_1_477
2. phosphate-transporting ATPase, EC 7.3.2.1
   H2O [cytosol] + ATP [cytosol] + Phosphate [extracellular space] => 2 Phosphate [cytosol] + H+ [cytosol] + ADP [cytosol]
   Genes: CP094468_1_214 or CP094468_1_919

PWY-8421
1. ATP phosphohydrolase (protein-secreting), EC 7.1.2.2
   H2O + ATP => Phosphate + H+ + ADP  (cytosol)
   Genes: CP094468_1_2266 or CP094468_1_816 or CP094468_1_1161 or CP094468_1_359 or CP094468_1_477

PWY-8422
1. ATP phosphohydrolase (protein-secreting), EC 7.1.2.2
   H2O + ATP => Phosphate + H+ + ADP  (cytosol)
   Genes: CP094468_1_2266 or CP094468_1_816 or CP094468_1_1161 or CP094468_1_359 or CP094468_1_477

PWY-8423
1. ATP phosphohydrolase (protein-secreting), EC 7.1.2.2
   H2O + ATP => Phosphate + H+ + ADP  (cytosol)
   Genes: CP094468_1_2266 or CP094468_1_816 or CP094468_1_1161 or CP094468_1_359 or CP094468_1_477

PWY2B4Q-9
1. ATP phosphohydrolase (protein-secreting), EC 7.1.2.2
   H2O + ATP => Phosphate + H+ + ADP  (cytosol)
   Genes: CP094468_1_2266 or CP094468_1_816 or CP094468_1_1161 or CP094468_1_359 or CP094468_1_477

poly(glycerol phosphate) wall teichoic acid biosynthesis
1. ATP phosphohydrolase (protein-secreting), EC 7.1.2.2
   H2O + ATP => Phosphate + H+ + ADP  (cytosol)
   Genes: CP094468_1_2266 or CP094468_1_816 or CP094468_1_1161 or CP094468_1_359 or CP094468_1_477

L-glutamine degradation II
1. L-Glutamate:NADP+ oxidoreductase (transaminating), EC 1.4.1.13
   H+ + NADPH + 2-Oxoglutarate + L-Glutamine => NADP + 2 L-Glutamate  (cytosol)
   Genes: (CP094468_1_1081 or CP094468_1_1855 or CP094468_1_2256) and CP094468_1_1082
2. L-Glutamate:NADP+ oxidoreductase (deaminating), EC 1.4.1.3, 1.4.1.4
   H2O + NADP + L-Glutamate <=> H+ + NADPH + 2-Oxoglutarate + NH3  (cytosol)
   Genes: ((CP094468_1_1081 or CP094468_1_1855 or CP094468_1_2256) and CP094468_1_1082) or CP094468_1_1084

polyphosphate metabolism
1. polyphosphate kinase, EC 2.7.4.1
   PPi + ATP <=> ADP + Triphosphate  (cytosol)
   Genes: CP094468_1_1282
2. polyphosphate kinase, EC 2.7.4.1
   Phosphate + ATP => PPi + ADP  (cytosol)
   Genes: CP094468_1_1282

guadinomine B biosynthesis
1. Carbon-dioxide:ammonia ligase (ADP-forming,carbamate-phosphorylating), EC 6.3.4.16
   H2O + CO2 + 2 ATP + NH3 => Phosphate + 3 H+ + 2 ADP + Carbamoylphosphate  (cytosol)
   Genes: CP094468_1_382

flavin biosynthesis IV (mammalian)
1. ATP:riboflavin 5'-phosphotransferase, EC 2.7.1.26
   Riboflavin + ATP => H+ + ADP + FMN  (cytosol)
2. ATP:FMN adenylyltransferase, EC 2.7.7.2
   ATP + FMN <=> PPi + FAD  (cytosol)

L-methionine degradation I (to L-homocysteine)
1. ATP:L-methionine S-adenosyltransferase, EC 2.5.1.6
   H2O + ATP + L-Methionine => PPi + Phosphate + H+ + S-Adenosyl-L-methionine  (cytosol)
   Genes: CP094468_1_687
2. ATP:L-selenomethione S-adenosyltransferase, EC 2.5.1.6
   H2O + ATP + Selenomethionine => PPi + Phosphate + H+ + Se-Adenosylselenomethionine  (cytosol)
   Genes: CP094468_1_687

S-adenosyl-L-methionine biosynthesis
1. ATP:L-methionine S-adenosyltransferase, EC 2.5.1.6
   H2O + ATP + L-Methionine => PPi + Phosphate + H+ + S-Adenosyl-L-methionine  (cytosol)
   Genes: CP094468_1_687
2. ATP:L-selenomethione S-adenosyltransferase, EC 2.5.1.6
   H2O + ATP + Selenomethionine => PPi + Phosphate + H+ + Se-Adenosylselenomethionine  (cytosol)
   Genes: CP094468_1_687

NAD biosynthesis from 2-amino-3-carboxymuconate semialdehyde
1. deamido-NAD+:ammonia ligase (AMP-forming), EC 6.3.5.1
   ATP + NH3 + Deamido-NAD => PPi + 2 H+ + AMP + NAD  (cytosol)
   Genes: CP094468_1_1822
2. Deamido-NAD+:L-glutamine amido-ligase (AMP-forming), EC 6.3.5.1
   H2O + ATP + L-Glutamine + Deamido-NAD => PPi + 2 H+ + L-Glutamate + AMP + NAD  (cytosol)
   Genes: CP094468_1_1822

NAD de novo biosynthesis IV (anaerobic)
1. deamido-NAD+:ammonia ligase (AMP-forming), EC 6.3.5.1
   ATP + NH3 + Deamido-NAD => PPi + 2 H+ + AMP + NAD  (cytosol)
   Genes: CP094468_1_1822
2. Deamido-NAD+:L-glutamine amido-ligase (AMP-forming), EC 6.3.5.1
   H2O + ATP + L-Glutamine + Deamido-NAD => PPi + 2 H+ + L-Glutamate + AMP + NAD  (cytosol)
   Genes: CP094468_1_1822

NAD de novo biosynthesis III
1. deamido-NAD+:ammonia ligase (AMP-forming), EC 6.3.5.1
   ATP + NH3 + Deamido-NAD => PPi + 2 H+ + AMP + NAD  (cytosol)
   Genes: CP094468_1_1822
2. Deamido-NAD+:L-glutamine amido-ligase (AMP-forming), EC 6.3.5.1
   H2O + ATP + L-Glutamine + Deamido-NAD => PPi + 2 H+ + L-Glutamate + AMP + NAD  (cytosol)
   Genes: CP094468_1_1822

glycine cleavage
1. pyruvate:NAD+ 2-oxidoreductase (CoA-acetylating), EC 1.2.1.104
   Pyruvate + NAD + CoA => CO2 + NADH + Acetyl-CoA  (cytosol)

2-oxoisovalerate decarboxylation to isobutanoyl-CoA
1. pyruvate:NAD+ 2-oxidoreductase (CoA-acetylating), EC 1.2.1.104
   Pyruvate + NAD + CoA => CO2 + NADH + Acetyl-CoA  (cytosol)

2-oxoglutarate decarboxylation to succinyl-CoA
1. pyruvate:NAD+ 2-oxidoreductase (CoA-acetylating), EC 1.2.1.104
   Pyruvate + NAD + CoA => CO2 + NADH + Acetyl-CoA  (cytosol)

L-carnitine degradation III
1. (S)-malate:NAD+ oxidoreductase (decarboxylating), EC 1.1.1.38
   NAD + L-Malate => CO2 + Pyruvate + NADH  (cytosol)
   Genes: CP094468_1_348
2. oxaloacetate carboxy-lyase (pyruvate-forming), EC 4.1.1.112
   H+ + Oxaloacetate => CO2 + Pyruvate  (cytosol)
   Genes: CP094468_1_1340 or CP094468_1_1412 or CP094468_1_1462 or CP094468_1_348

L-malate degradation II
1. (S)-malate:NAD+ oxidoreductase (decarboxylating), EC 1.1.1.38
   NAD + L-Malate => CO2 + Pyruvate + NADH  (cytosol)
   Genes: CP094468_1_348
2. oxaloacetate carboxy-lyase (pyruvate-forming), EC 4.1.1.112
   H+ + Oxaloacetate => CO2 + Pyruvate  (cytosol)
   Genes: CP094468_1_1340 or CP094468_1_1412 or CP094468_1_1462 or CP094468_1_348

sulfoacetaldehyde degradation I
1. acetyl-CoA:phosphate acetyltransferase, EC 2.3.1.8
   Phosphate + Acetyl-CoA <=> CoA + Acetylphosphate  (cytosol)
   Genes: CP094468_1_1700
2. acetyl-phosphate:sulfite S-acetyltransferase (acyl-phosphate hydrolysing, 2-oxoethyl-forming), EC 2.3.3.15
   Phosphate + Sulfoacetaldehyde => Acetylphosphate + Sulfite  (cytosol)
   Genes: CP094468_1_2162 or CP094468_1_286

sulfolactate degradation II
1. acetyl-CoA:phosphate acetyltransferase, EC 2.3.1.8
   Phosphate + Acetyl-CoA <=> CoA + Acetylphosphate  (cytosol)
   Genes: CP094468_1_1700
2. acetyl-phosphate:sulfite S-acetyltransferase (acyl-phosphate hydrolysing, 2-oxoethyl-forming), EC 2.3.3.15
   Phosphate + Sulfoacetaldehyde => Acetylphosphate + Sulfite  (cytosol)
   Genes: CP094468_1_2162 or CP094468_1_286

L-alanine degradation II (to D-lactate)
1. L-Glutamate:NAD+ oxidoreductase (deaminating), EC 1.4.1.3
   H2O + L-Glutamate + NAD <=> H+ + 2-Oxoglutarate + NH3 + NADH  (cytosol)
   Genes: CP094468_1_1084

L-glutamate degradation I
1. L-Glutamate:NAD+ oxidoreductase (deaminating), EC 1.4.1.3
   H2O + L-Glutamate + NAD <=> H+ + 2-Oxoglutarate + NH3 + NADH  (cytosol)
   Genes: CP094468_1_1084

L-glutamate biosynthesis II
1. L-Glutamate:NAD+ oxidoreductase (deaminating), EC 1.4.1.3
   H2O + L-Glutamate + NAD <=> H+ + 2-Oxoglutarate + NH3 + NADH  (cytosol)
   Genes: CP094468_1_1084
2. L-Glutamate:NADP+ oxidoreductase (deaminating), EC 1.4.1.3, 1.4.1.4
   H2O + NADP + L-Glutamate <=> H+ + NADPH + 2-Oxoglutarate + NH3  (cytosol)
   Genes: ((CP094468_1_1081 or CP094468_1_1855 or CP094468_1_2256) and CP094468_1_1082) or CP094468_1_1084

L-glutamate degradation X
1. L-Glutamate:NAD+ oxidoreductase (deaminating), EC 1.4.1.3
   H2O + L-Glutamate + NAD <=> H+ + 2-Oxoglutarate + NH3 + NADH  (cytosol)
   Genes: CP094468_1_1084
2. L-Glutamate:NADP+ oxidoreductase (deaminating), EC 1.4.1.3, 1.4.1.4
   H2O + NADP + L-Glutamate <=> H+ + NADPH + 2-Oxoglutarate + NH3  (cytosol)
   Genes: ((CP094468_1_1081 or CP094468_1_1855 or CP094468_1_2256) and CP094468_1_1082) or CP094468_1_1084

ethene biosynthesis IV (engineered)
1. L-Glutamate:NAD+ oxidoreductase (deaminating), EC 1.4.1.3
   H2O + L-Glutamate + NAD <=> H+ + 2-Oxoglutarate + NH3 + NADH  (cytosol)
   Genes: CP094468_1_1084

L-glutamate biosynthesis III
1. L-Glutamate:NADP+ oxidoreductase (deaminating), EC 1.4.1.3, 1.4.1.4
   H2O + NADP + L-Glutamate <=> H+ + NADPH + 2-Oxoglutarate + NH3  (cytosol)
   Genes: ((CP094468_1_1081 or CP094468_1_1855 or CP094468_1_2256) and CP094468_1_1082) or CP094468_1_1084

oxalate degradation IV
1. oxalate:oxygen oxidoreductase, EC 1.2.3.4
   2 H+ + O2 + Oxalate => 2 CO2 + H2O2  (cytosol)
   Genes: CP094468_1_2098 or CP094468_1_2264 or CP094468_1_2459 or CP094468_1_818

UDP-alpha-D-glucuronate biosynthesis (from UDP-glucose)
1. UDP-glucose:NAD+ 6-oxidoreductase, EC 1.1.1.22
   H2O + 2 NAD + UDP-glucose <=> 3 H+ + 2 NADH + UDPglucuronate  (cytosol)
   Genes: CP094468_1_920

teichuronic acid biosynthesis (B. subtilis 168)
1. UDP-glucose:NAD+ 6-oxidoreductase, EC 1.1.1.22
   H2O + 2 NAD + UDP-glucose <=> 3 H+ + 2 NADH + UDPglucuronate  (cytosol)
   Genes: CP094468_1_920
2. UDP-N-acetyl-D-glucosamine 4-epimerase, EC 5.1.3.7
   UDP-N-acetylglucosamine <=> UDP-N-acetyl-D-galactosamine  (cytosol)
   Genes: CP094468_1_33

type I lipoteichoic acid biosynthesis (S. aureus)
1. UTP:alpha-D-glucose-1-phosphate uridylyltransferase, EC 2.7.7.64, 2.7.7.9
   UTP + Glucose-1-phosphate <=> PPi + UDP-glucose  (cytosol)
   Genes: CP094468_1_1433
2. UTP:beta-L-arabinose-1-phosphate uridylyltransferase, EC 2.7.7.64, 2.7.7.9
   UTP + beta-L-Arabinose 1-phosphate <=> PPi + UDP-L-arabinose  (cytosol)
   Genes: CP094468_1_1433

glycine degradation (Stickland reaction)
1. ATP:acetate phosphotransferase, EC 2.7.2.1
   ATP + Acetate <=> ADP + Acetylphosphate  (cytosol)
   Genes: CP094468_1_2254
2. ATP:propanoate phosphotransferase, EC 2.7.2.15, 2.7.2.1
   ATP + Propionate <=> ADP + Propionyl phosphate  (cytosol)
   Genes: CP094468_1_2254

glyoxylate cycle
1. (S)-malate:NAD+ oxidoreductase, EC 1.1.1.37
   NAD + L-Malate <=> H+ + NADH + Oxaloacetate  (cytosol)
2. 3-(3,5-Diiodo-4-hydroxyphenyl)lactate:NAD+ oxidoreductase, EC 1.1.1.37
   NAD + 3-(3,5-Diiodo-4-hydroxyphenyl)lactate <=> H+ + NADH + 3,5-Diiodo-4-hydroxyphenylpyruvate  (cytosol)

glycine biosynthesis III
1. L-Alanine:glyoxylate aminotransferase, EC 2.6.1.44
   Glyoxalate + L-Alanine => Pyruvate + Glycine  (cytosol)
   Genes: CP094468_1_134 or CP094468_1_1768 or CP094468_1_321 or CP094468_1_872

UDP-N-acetyl-D-galactosamine biosynthesis I
1. UDP-N-acetyl-D-glucosamine 4-epimerase, EC 5.1.3.7
   UDP-N-acetylglucosamine <=> UDP-N-acetyl-D-galactosamine  (cytosol)
   Genes: CP094468_1_33

6-hydroxymethyl-dihydropterin diphosphate biosynthesis III (Chlamydia)
1. GTP 7,8-8,9-dihydrolase (diphosphate-forming), EC 3.5.4.25
   3 H2O + GTP => PPi + 3 H+ + Formate + 2,5-Diamino-6-(5'-phosphoribosylamino)-4-pyrimidineone  (cytosol)
   Genes: CP094468_1_411

ectoine biosynthesis
1. ATP:L-aspartate 4-phosphotransferase, EC 2.7.2.4
   ATP + L-Aspartate <=> ADP + 4-Phospho-L-aspartate  (cytosol)
   Genes: CP094468_1_1370
2. L-Aspartate-4-semialdehyde:NADP+ oxidoreductase (phosphorylating), EC 1.2.1.11
   Phosphate + NADP + L-Aspartate4-semialdehyde <=> H+ + NADPH + 4-Phospho-L-aspartate  (cytosol)
   Genes: CP094468_1_1224

spermidine biosynthesis II
1. ATP:L-aspartate 4-phosphotransferase, EC 2.7.2.4
   ATP + L-Aspartate <=> ADP + 4-Phospho-L-aspartate  (cytosol)
   Genes: CP094468_1_1370
2. L-Aspartate-4-semialdehyde:NADP+ oxidoreductase (phosphorylating), EC 1.2.1.11
   Phosphate + NADP + L-Aspartate4-semialdehyde <=> H+ + NADPH + 4-Phospho-L-aspartate  (cytosol)
   Genes: CP094468_1_1224

PWY-6559-2
1. ATP:L-aspartate 4-phosphotransferase, EC 2.7.2.4
   ATP + L-Aspartate <=> ADP + 4-Phospho-L-aspartate  (cytosol)
   Genes: CP094468_1_1370
2. L-Aspartate-4-semialdehyde:NADP+ oxidoreductase (phosphorylating), EC 1.2.1.11
   Phosphate + NADP + L-Aspartate4-semialdehyde <=> H+ + NADPH + 4-Phospho-L-aspartate  (cytosol)
   Genes: CP094468_1_1224

norspermidine biosynthesis
1. ATP:L-aspartate 4-phosphotransferase, EC 2.7.2.4
   ATP + L-Aspartate <=> ADP + 4-Phospho-L-aspartate  (cytosol)
   Genes: CP094468_1_1370
2. L-Aspartate-4-semialdehyde:NADP+ oxidoreductase (phosphorylating), EC 1.2.1.11
   Phosphate + NADP + L-Aspartate4-semialdehyde <=> H+ + NADPH + 4-Phospho-L-aspartate  (cytosol)
   Genes: CP094468_1_1224

grixazone biosynthesis
1. ATP:L-aspartate 4-phosphotransferase, EC 2.7.2.4
   ATP + L-Aspartate <=> ADP + 4-Phospho-L-aspartate  (cytosol)
   Genes: CP094468_1_1370
2. L-Aspartate-4-semialdehyde:NADP+ oxidoreductase (phosphorylating), EC 1.2.1.11
   Phosphate + NADP + L-Aspartate4-semialdehyde <=> H+ + NADPH + 4-Phospho-L-aspartate  (cytosol)
   Genes: CP094468_1_1224

L-methionine biosynthesis IV
1. ATP:L-aspartate 4-phosphotransferase, EC 2.7.2.4
   ATP + L-Aspartate <=> ADP + 4-Phospho-L-aspartate  (cytosol)
   Genes: CP094468_1_1370
2. L-Aspartate-4-semialdehyde:NADP+ oxidoreductase (phosphorylating), EC 1.2.1.11
   Phosphate + NADP + L-Aspartate4-semialdehyde <=> H+ + NADPH + 4-Phospho-L-aspartate  (cytosol)
   Genes: CP094468_1_1224

cremeomycin biosynthesis
1. ATP:L-aspartate 4-phosphotransferase, EC 2.7.2.4
   ATP + L-Aspartate <=> ADP + 4-Phospho-L-aspartate  (cytosol)
   Genes: CP094468_1_1370
2. L-Aspartate-4-semialdehyde:NADP+ oxidoreductase (phosphorylating), EC 1.2.1.11
   Phosphate + NADP + L-Aspartate4-semialdehyde <=> H+ + NADPH + 4-Phospho-L-aspartate  (cytosol)
   Genes: CP094468_1_1224

L-asparagine biosynthesis I
1. L-Aspartate:ammonia ligase (AMP-forming), EC 6.3.1.1
   ATP + NH3 + L-Aspartate => PPi + 2 H+ + AMP + L-Asparagine  (cytosol)
   Genes: CP094468_1_2206 or CP094468_1_704
2. L-aspartate:L-glutamine amido-ligase (AMP-forming), EC 6.3.5.4
   H2O + ATP + L-Glutamine + L-Aspartate => PPi + 2 H+ + L-Glutamate + AMP + L-Asparagine  (cytosol)
   Genes: CP094468_1_704

L-asparagine biosynthesis II
1. L-Aspartate:ammonia ligase (AMP-forming), EC 6.3.1.1
   ATP + NH3 + L-Aspartate => PPi + 2 H+ + AMP + L-Asparagine  (cytosol)
   Genes: CP094468_1_2206 or CP094468_1_704

PWY-8402
1. L-Asparagine amidohydrolase, EC 3.5.1.38, 3.5.1.1
   H2O + L-Asparagine => NH3 + L-Aspartate  (cytosol)
   Genes: CP094468_1_191 or CP094468_1_704

PWY-8419
1. L-Aspartate ammonia-lyase, EC 3.5.1.38, 3.5.1.1
   L-Aspartate => NH3 + Fumarate  (cytosol)
   Genes: CP094468_1_191 or CP094468_1_704

5,6-dimethylbenzimidazole biosynthesis I (aerobic)
1. ATP:riboflavin 5'-phosphotransferase, EC 2.7.1.26
   Riboflavin + ATP => H+ + ADP + FMN  (cytosol)

roseoflavin biosynthesis
1. ATP:riboflavin 5'-phosphotransferase, EC 2.7.1.26
   Riboflavin + ATP => H+ + ADP + FMN  (cytosol)

L-arginine degradation X (arginine monooxygenase pathway)
1. L-Arginine:oxygen 2-oxidoreductase (decarboxylating), EC 1.13.12.1
   O2 + L-Arginine => H2O + CO2 + 4-Guanidinobutanamide  (cytosol)
   Genes: CP094468_1_1470

L-arginine degradation IV (arginine decarboxylase/agmatine deiminase pathway)
1. L-arginine carboxy-lyase (agmatine-forming), EC 4.1.1.19
   H+ + L-Arginine => CO2 + Agmatine  (cytosol)
   Genes: CP094468_1_1470

putrescine biosynthesis I
1. L-arginine carboxy-lyase (agmatine-forming), EC 4.1.1.19
   H+ + L-Arginine => CO2 + Agmatine  (cytosol)
   Genes: CP094468_1_1470
2. Agmatine amidinohydrolase, EC 3.5.3.11
   H2O + Agmatine => Urea + Putrescine  (cytosol)
   Genes: CP094468_1_1472

putrescine biosynthesis II
1. L-arginine carboxy-lyase (agmatine-forming), EC 4.1.1.19
   H+ + L-Arginine => CO2 + Agmatine  (cytosol)
   Genes: CP094468_1_1470

spermidine biosynthesis III
1. L-arginine carboxy-lyase (agmatine-forming), EC 4.1.1.19
   H+ + L-Arginine => CO2 + Agmatine  (cytosol)
   Genes: CP094468_1_1470

arginine dependent acid resistance
1. L-arginine carboxy-lyase (agmatine-forming), EC 4.1.1.19
   H+ + L-Arginine => CO2 + Agmatine  (cytosol)
   Genes: CP094468_1_1470

L-arginine degradation III (arginine decarboxylase/agmatinase pathway)
1. L-arginine carboxy-lyase (agmatine-forming), EC 4.1.1.19
   H+ + L-Arginine => CO2 + Agmatine  (cytosol)
   Genes: CP094468_1_1470
2. Agmatine amidinohydrolase, EC 3.5.3.11
   H2O + Agmatine => Urea + Putrescine  (cytosol)
   Genes: CP094468_1_1472

D-cycloserine biosynthesis
1. acetyl-CoA:L-serine O-acetyltransferase, EC 2.3.1.30
   Acetyl-CoA + L-Serine => CoA + O-Acetyl-L-serine  (cytosol)
   Genes: CP094468_1_374

INDOLE-SALVAGE-PWY
1. L-serine hydro-lyase (adding indole; L-tryptophan-forming), EC 4.2.1.122
   L-Serine + indol => H2O + L-Tryptophan  (cytosol)
   Genes: CP094468_1_444

L-homophenylalanine biosynthesis
1. L-Phenylalanine:2-oxoglutarate aminotransferase, EC 2.6.1.1, 2.6.1.57, 2.6.1.27
   2-Oxoglutarate + L-Phenylalanine <=> L-Glutamate + Phenylpyruvate  (cytosol)
   Genes: CP094468_1_1267 or CP094468_1_2334 or CP094468_1_872

jadomycin biosynthesis
1. Acetyl-CoA:carbon-dioxide ligase (ADP-forming), EC 6.4.1.2
   ATP + Acetyl-CoA + H2CO3 => Phosphate + H+ + ADP + Malonyl-CoA  (cytosol)
   Genes: CP094468_1_1340 and CP094468_1_1841

glycine biosynthesis IV
1. L-threonine acetaldehyde-lyase (glycine-forming), EC 4.1.2.48, 4.1.2.5
   L-Threonine => Glycine + Acetaldehyde  (cytosol)
2. L-Allothreonine acetaldehyde-lyase, EC 4.1.2.48, 4.1.2.5
   L-Allothreonine <=> Glycine + Acetaldehyde  (cytosol)

L-threonine degradation IV
1. L-threonine acetaldehyde-lyase (glycine-forming), EC 4.1.2.48, 4.1.2.5
   L-Threonine => Glycine + Acetaldehyde  (cytosol)
2. L-Allothreonine acetaldehyde-lyase, EC 4.1.2.48, 4.1.2.5
   L-Allothreonine <=> Glycine + Acetaldehyde  (cytosol)

3-oxoadipate degradation
1. Succinyl-CoA:acetyl-CoA C-acyltransferase, EC 2.3.1.16, 2.3.1.9
   CoA + 3-Oxoadipyl-CoA => Acetyl-CoA + Succinyl-CoA  (cytosol)
   Genes: CP094468_1_797

4-methylcatechol degradation (ortho cleavage)
1. Succinyl-CoA:acetyl-CoA C-acyltransferase, EC 2.3.1.16, 2.3.1.9
   CoA + 3-Oxoadipyl-CoA => Acetyl-CoA + Succinyl-CoA  (cytosol)
   Genes: CP094468_1_797

CDP-diacylglycerol biosynthesis I
1. sn-Glycerol-3-phosphate:NAD+ 2-oxidoreductase, EC 1.1.1.94
   H+ + NADH + Glycerone-phosphate => NAD + Glycerol-3-phosphate  (cytosol)
   Genes: CP094468_1_2010
2. sn-Glycerol-3-phosphate:NADP+ 2-oxidoreductase, EC 1.1.1.94
   H+ + NADPH + Glycerone-phosphate => NADP + Glycerol-3-phosphate  (cytosol)
   Genes: CP094468_1_2010

CDP-diacylglycerol biosynthesis III
1. sn-Glycerol-3-phosphate:NAD+ 2-oxidoreductase, EC 1.1.1.94
   H+ + NADH + Glycerone-phosphate => NAD + Glycerol-3-phosphate  (cytosol)
   Genes: CP094468_1_2010
2. sn-Glycerol-3-phosphate:NADP+ 2-oxidoreductase, EC 1.1.1.94
   H+ + NADPH + Glycerone-phosphate => NADP + Glycerol-3-phosphate  (cytosol)
   Genes: CP094468_1_2010

CDP-diacylglycerol biosynthesis II
1. sn-Glycerol-3-phosphate:NAD+ 2-oxidoreductase, EC 1.1.1.94
   H+ + NADH + Glycerone-phosphate => NAD + Glycerol-3-phosphate  (cytosol)
   Genes: CP094468_1_2010
2. sn-Glycerol-3-phosphate:NADP+ 2-oxidoreductase, EC 1.1.1.94
   H+ + NADPH + Glycerone-phosphate => NADP + Glycerol-3-phosphate  (cytosol)
   Genes: CP094468_1_2010

glycerol degradation I
1. ATP:glycerol 3-phosphotransferase, EC 2.7.1.30
   ATP + Glycerol => H+ + ADP + Glycerol-3-phosphate  (cytosol)
   Genes: CP094468_1_1464

L-cysteine degradation III
1. L-Cysteine:2-oxoglutarate aminotransferase, EC 2.6.1.1, 2.6.1.57, 2.6.1.27
   2-Oxoglutarate + L-Cysteine <=> L-Glutamate + Mercaptopyruvate  (cytosol)
   Genes: CP094468_1_1267 or CP094468_1_2334 or CP094468_1_872

glycine biosynthesis I
1. 5,10-Methylenetetrahydrofolate:glycine hydroxymethyltransferase, EC 2.1.2.1
   H2O + Glycine + 5-10-Methylenetetrahydrofolate <=> L-Serine + Tetrahydrofolate  (cytosol)
   Genes: CP094468_1_1830
2. 5,10-methylenetetrahydromethanopterin:glycine hydroxymethyltransferase, EC 2.1.2.1
   L-Serine + H4MPT => H2O + Glycine + 5,10-Methylenetetrahydromethanopterin  (cytosol)
   Genes: CP094468_1_1830 Closed in the default model.

pyrimidine nucleobases salvage I
1. UMP:diphosphate phospho-alpha-D-ribosyltransferase, EC 2.4.2.9
   PRPP + Uracil => PPi + H+ + UMP  (cytosol)
   Genes: CP094468_1_2158

cytidine-5'-diphosphate-glycerol biosynthesis
1. Glycerol:NAD+ oxidoreductase, EC 1.1.1.1
   NAD + Glycerol <=> H+ + NADH + D-Glyceraldehyde  (cytosol)
   Genes: CP094468_1_966

GAPDHSYNEC-RXN-PWY
1. D-Glyceraldehyde-3-phosphate:NAD+ oxidoreductase(phosphorylating), EC 1.2.1.12
   Phosphate + NAD + Glyceraldehyde3-phosphate <=> H+ + NADH + 1,3-Bisphospho-D-glycerate  (cytosol)
   Genes: CP094468_1_919
2. D-Glyceraldehyde-3-phosphate:NADP+ oxidoreductase(phosphorylating), EC 1.2.1.13
   H+ + NADPH + 1,3-Bisphospho-D-glycerate => Phosphate + NADP + Glyceraldehyde3-phosphate  (cytosol)
   Genes: CP094468_1_919

D-galactonate degradation
1. 2-dehydro-3-deoxy-D-galactonate-6-phosphate D-glyceraldehyde-3-phosphate-lyase (pyruvate-forming), EC 4.1.2.55, 4.1.2.14
   2-Dehydro-3-deoxy-D-galactonate 6-phosphate <=> Pyruvate + Glyceraldehyde3-phosphate  (cytosol)
2. D-Galactonate hydro-lyase, EC 4.2.1.140, 4.2.1.6
   D-Galactonate => H2O + 2-Dehydro-3-deoxy-D-galactonate  (cytosol)
   Genes: CP094468_1_2159 or CP094468_1_493

L-glucose degradation
1. 2-dehydro-3-deoxy-D-galactonate-6-phosphate D-glyceraldehyde-3-phosphate-lyase (pyruvate-forming), EC 4.1.2.55, 4.1.2.14
   2-Dehydro-3-deoxy-D-galactonate 6-phosphate <=> Pyruvate + Glyceraldehyde3-phosphate  (cytosol)

2-deoxy-D-ribose degradation I
1. 2-deoxy-D-ribose-5-phosphate acetaldehyde-lyase (D-glyceraldehyde-3-phosphate-forming), EC 4.1.2.4
   deoxyribose-5-phosphate <=> Acetaldehyde + Glyceraldehyde3-phosphate  (cytosol)
   Genes: CP094468_1_686

galactitol degradation
1. ATP:D-tagatose-6-phosphate 1-phosphotransferase, EC 2.7.1.11
   ATP + D-Tagatose 6-phosphate => H+ + ADP + D-Tagatose 1,6-biphosphate  (cytosol)
   Genes: CP094468_1_1251 or CP094468_1_2064
2. D-tagatose 1,6-bisphosphate D-glyceraldehyde-3-phosphate-lyase (glycerone-phosphate-forming), EC 4.1.2.40
   D-Tagatose 1,6-biphosphate <=> Glycerone-phosphate + Glyceraldehyde3-phosphate  (cytosol)
   Genes: CP094468_1_711 and CP094468_1_716

D-tagatose degradation
1. D-tagatose 1,6-bisphosphate D-glyceraldehyde-3-phosphate-lyase (glycerone-phosphate-forming), EC 4.1.2.40
   D-Tagatose 1,6-biphosphate <=> Glycerone-phosphate + Glyceraldehyde3-phosphate  (cytosol)
   Genes: CP094468_1_711 and CP094468_1_716

AC-BUT-COATRANS
1. Butanoyl-CoA:acetate CoA-transferase, EC 2.8.3.8
   Acetate + Butyryl-CoA <=> Acetyl-CoA + Butyrate  (cytosol)
   Genes: CP094468_1_795

PHLOROGLUCINOL-DEG-PWY
1. Butanoyl-CoA:acetate CoA-transferase, EC 2.8.3.8
   Acetate + Butyryl-CoA <=> Acetyl-CoA + Butyrate  (cytosol)
   Genes: CP094468_1_795

formaldehyde oxidation VII (THF pathway)
1. 5,10-methylenetetrahydrofolate:NADP+ oxidoreductase, EC 1.5.1.5
   NADP + 5-10-Methylenetetrahydrofolate <=> NADPH + 5-10-Methenyltetrahydrofolate  (cytosol)
   Genes: CP094468_1_1833
2. 5,10-Methenyltetrahydrofolate 5-hydrolase(decyclizing), EC 3.5.4.9
   H2O + 5-10-Methenyltetrahydrofolate <=> H+ + 10-Formyltetrahydrofolate  (cytosol)
   Genes: CP094468_1_1833

CMP-2-keto-3-deoxy-D-glycero-D-galacto-nononate biosynthesis
1. ATP:D-mannose 6-phosphotransferase, EC 2.7.1.1, 2.7.1.2
   ATP + D-Mannose => H+ + ADP + D-mannose-6-phosphate  (cytosol)
   Genes: CP094468_1_247

PWY3O-1743
1. ATP:D-mannose 6-phosphotransferase, EC 2.7.1.1, 2.7.1.2
   ATP + D-Mannose => H+ + ADP + D-mannose-6-phosphate  (cytosol)
   Genes: CP094468_1_247

D-xylose degradation IV
1. D-Glycerate:NAD+ 2-oxidoreductase, EC 1.1.1.81
   NAD + Glycerate <=> H+ + NADH + Hydroxypyruvate  (cytosol)
   Genes: CP094468_1_1315 or CP094468_1_2014
2. D-Xylonate hydro-lyase, EC 4.2.1.82
   D-Xylonate => H2O + 2-Dehydro-3-deoxy-D-xylonate  (cytosol)
   Genes: CP094468_1_2159 or CP094468_1_493

ARGDEGRAD-PWY2
1. Carbamoyl-phosphate:L-ornithine carbamoyltransferase, EC 2.1.3.3
   Carbamoylphosphate + Ornithine => Phosphate + H+ + Citrulline  (cytosol)
   Genes: CP094468_1_135 or CP094468_1_403

L-citrulline degradation
1. Carbamoyl-phosphate:L-ornithine carbamoyltransferase, EC 2.1.3.3
   Carbamoylphosphate + Ornithine => Phosphate + H+ + Citrulline  (cytosol)
   Genes: CP094468_1_135 or CP094468_1_403

aminopropanol phosphate biosynthesis II
1. L-Threonine:NAD+ oxidoreductase, EC 1.1.1.103
   NAD + L-Threonine => H+ + NADH + L-2-Amino-acetoacetate  (cytosol)
   Genes: CP094468_1_966

L-threonine degradation II
1. L-Threonine:NAD+ oxidoreductase, EC 1.1.1.103
   NAD + L-Threonine => H+ + NADH + L-2-Amino-acetoacetate  (cytosol)
   Genes: CP094468_1_966

UDP-beta-L-arabinose biosynthesis I (from UDP-alpha-D-xylose)
1. UDP-L-arabinose 4-epimerase, EC 5.1.3.5
   UDP-L-arabinose <=> UDP-xylose  (cytosol)
   Genes: CP094468_1_33

alginate degradation
1. ATP:2-dehydro-3-deoxy-D-gluconate 6-phosphotransferase, EC 2.7.1.178, 2.7.1.45
   ATP + 2-keto-3-deoxygluconate => H+ + ADP + 2-Keto-3-deoxy-6-phosphogluconate  (cytosol)
   Genes: CP094468_1_1469 or CP094468_1_299
2. ATP:2-dehydro-3-deoxy-D-gluconate 6-phosphotransferase, EC 2.7.1.178, 2.7.1.45
   ATP + 2-keto-3-deoxygluconate => H+ + ADP + 2-Dehydro-3-deoxy-D-galactonate 6-phosphate  (cytosol)
   Genes: CP094468_1_1469 or CP094468_1_299

2-deoxy-D-glucose 6-phosphate degradation
1. 2-Dehydro-3-deoxy-D-gluconate:NAD+ 5-oxidoreductase, EC 1.1.1.127
   NAD + 2-keto-3-deoxygluconate <=> H+ + NADH + 2,5-Diketo-3-deoxy-D-gluconate  (cytosol)
   Genes: CP094468_1_2496 or CP094468_1_301
2. 2-deoxy-D-gluconate 3-dehydrogenase, EC 1.1.1.125
   NAD + 2-Deoxy-D-gluconate <=> H+ + NADH + 3-Dehydro-2-deoxy-D-gluconate  (cytosol)
   Genes: CP094468_1_2496 or CP094468_1_301

trehalose degradation VI (periplasmic)
1. D-glucose 1-epimerase, EC 5.1.3.3
   D-Glucose <=> beta-D-Glucose  (cytosol)
   Genes: CP094468_1_32
2. aldose-1-epimerase, EC 5.1.3.3
   beta D-Galactose <=> Galactose  (cytosol)
   Genes: CP094468_1_32

myo-inositol degradation I
1. 2-Deoxy-5-keto-D-gluconic acid 6-phosphate Dihydroxyacetone phosphate-lyase, EC 4.1.2.29
   DKHP <=> Glycerone-phosphate + 3-Oxopropanoate  (cytosol)
   Genes: CP094468_1_2177 or CP094468_1_716

D-arabitol degradation
1. ATP:D-xylulose 5-phosphotransferase, EC 2.7.1.17
   ATP + D-Lyxulose => H+ + ADP + D-Xylulose5-phosphate  (cytosol)
   Genes: CP094468_1_2301

xylitol degradation
1. ATP:D-xylulose 5-phosphotransferase, EC 2.7.1.17
   ATP + D-Lyxulose => H+ + ADP + D-Xylulose5-phosphate  (cytosol)
   Genes: CP094468_1_2301

D-xylose degradation I
1. ATP:D-xylulose 5-phosphotransferase, EC 2.7.1.17
   ATP + D-Lyxulose => H+ + ADP + D-Xylulose5-phosphate  (cytosol)
   Genes: CP094468_1_2301

FOLATE-SYN-GS1
1. 10-Formyltetrahydrofolate:L-glutamate ligase (ADP-forming), EC 6.3.2.12
   ATP + L-Glutamate + 10-Formyltetrahydrofolate => Phosphate + H+ + ADP + 10-Formyl-THF-L-glutamate  (cytosol)
   Genes: CP094468_1_368
2. 7,8-dihydropteroate:L-glutamate ligase (ADP-forming), EC 6.3.2.12
   ATP + L-Glutamate + Dihydropteroate => Phosphate + H+ + ADP + Dihydrofolate  (cytosol)
   Genes: CP094468_1_368

tetrahydrofolate biosynthesis
1. 10-Formyltetrahydrofolate:L-glutamate ligase (ADP-forming), EC 6.3.2.12
   ATP + L-Glutamate + 10-Formyltetrahydrofolate => Phosphate + H+ + ADP + 10-Formyl-THF-L-glutamate  (cytosol)
   Genes: CP094468_1_368
2. 7,8-dihydropteroate:L-glutamate ligase (ADP-forming), EC 6.3.2.12
   ATP + L-Glutamate + Dihydropteroate => Phosphate + H+ + ADP + Dihydrofolate  (cytosol)
   Genes: CP094468_1_368

tetrahydrofolate biosynthesis II
1. 10-Formyltetrahydrofolate:L-glutamate ligase (ADP-forming), EC 6.3.2.12
   ATP + L-Glutamate + 10-Formyltetrahydrofolate => Phosphate + H+ + ADP + 10-Formyl-THF-L-glutamate  (cytosol)
   Genes: CP094468_1_368
2. 7,8-dihydropteroate:L-glutamate ligase (ADP-forming), EC 6.3.2.12
   ATP + L-Glutamate + Dihydropteroate => Phosphate + H+ + ADP + Dihydrofolate  (cytosol)
   Genes: CP094468_1_368

tetrahydrofolate salvage from 5,10-methenyltetrahydrofolate
1. 5,10-Methenyltetrahydrofolate 5-hydrolase(decyclizing), EC 3.5.4.9
   H2O + 5-10-Methenyltetrahydrofolate <=> H+ + 10-Formyltetrahydrofolate  (cytosol)
   Genes: CP094468_1_1833

geranyl diphosphate biosynthesis
1. Dimethylallyl-diphosphate:isopentenyl-diphosphate, EC 2.5.1.1
   Isopentenyldiphosphate + DMAPP <=> PPi + H+ + Geranyldiphosphate  (cytosol)
   Genes: CP094468_1_1236

trans, trans-farnesyl diphosphate biosynthesis
1. Dimethylallyl-diphosphate:isopentenyl-diphosphate, EC 2.5.1.1
   Isopentenyldiphosphate + DMAPP <=> PPi + H+ + Geranyldiphosphate  (cytosol)
   Genes: CP094468_1_1236
2. Geranyl-diphosphate:isopentenyl-diphosphate geranyltrans-transferase, EC 2.5.1.10
   Isopentenyldiphosphate + Geranyldiphosphate => PPi + H+ + Farnesyldiphosphate  (cytosol)
   Genes: CP094468_1_1236

taurine biosynthesis I
1. 3-Sulfo-L-alanine carboxy-lyase (taurine-forming), EC 4.1.1.29
   H+ + L-Cysteate => CO2 + Taurine  (cytosol)
   Genes: CP094468_1_2151

L-glutamate degradation IX (via 4-aminobutanoate)
1. 3-Sulfo-L-alanine carboxy-lyase (taurine-forming), EC 4.1.1.29
   H+ + L-Cysteate => CO2 + Taurine  (cytosol)
   Genes: CP094468_1_2151

L-tyrosine biosynthesis II
1. L-arogenate:2-oxoglutarate aminotransferase, EC 2.6.1.1, 2.6.1.57, 2.6.1.27
   Oxaloacetate + Pretyrosine <=> L-Aspartate + Prephenate  (cytosol)
   Genes: CP094468_1_1267 or CP094468_1_2334 or CP094468_1_872
2. L-arogenate:2-oxoglutarate aminotransferase, EC 2.6.1.79
   2-Oxoglutarate + Pretyrosine <=> L-Glutamate + Prephenate  (cytosol)
   Genes: CP094468_1_872

L-phenylalanine biosynthesis II
1. L-arogenate:2-oxoglutarate aminotransferase, EC 2.6.1.1, 2.6.1.57, 2.6.1.27
   Oxaloacetate + Pretyrosine <=> L-Aspartate + Prephenate  (cytosol)
   Genes: CP094468_1_1267 or CP094468_1_2334 or CP094468_1_872
2. L-arogenate:2-oxoglutarate aminotransferase, EC 2.6.1.79
   2-Oxoglutarate + Pretyrosine <=> L-Glutamate + Prephenate  (cytosol)
   Genes: CP094468_1_872

L-tyrosine biosynthesis III
1. L-arogenate:2-oxoglutarate aminotransferase, EC 2.6.1.1, 2.6.1.57, 2.6.1.27
   Oxaloacetate + Pretyrosine <=> L-Aspartate + Prephenate  (cytosol)
   Genes: CP094468_1_1267 or CP094468_1_2334 or CP094468_1_872
2. L-arogenate:2-oxoglutarate aminotransferase, EC 2.6.1.79
   2-Oxoglutarate + Pretyrosine <=> L-Glutamate + Prephenate  (cytosol)
   Genes: CP094468_1_872

D-gluconate degradation
1. ATP:D-Gluconate 6-phosphotransferase, EC 2.7.1.12
   ATP + GLCN => H+ + ADP + 6-Phospho-D-gluconate  (cytosol)
   Genes: CP094468_1_2301

sorbitol biosynthesis II
1. ATP:D-Gluconate 6-phosphotransferase, EC 2.7.1.12
   ATP + GLCN => H+ + ADP + 6-Phospho-D-gluconate  (cytosol)
   Genes: CP094468_1_2301

beta-(1,4)-mannan degradation
1. D-Mannose 6-phosphate 1,6-phosphomutase, EC 5.4.2.8
   D-mannose-6-phosphate <=> D-Mannose1-phosphate  (cytosol)
   Genes: CP094468_1_1808

beta-1,4-D-mannosyl-N-acetyl-D-glucosamine degradation
1. D-Mannose 6-phosphate 1,6-phosphomutase, EC 5.4.2.8
   D-mannose-6-phosphate <=> D-Mannose1-phosphate  (cytosol)
   Genes: CP094468_1_1808

3-dehydroquinate biosynthesis I
1. Phosphoenolpyruvate:D-erythrose-4-phosphate C-(1-carboxyvinyl)transferase (phosphate hydrolysing, 2-carboxy-2-oxoethyl-forming), EC 2.5.1.54
   H2O + Phosphoenolpyruvate + D-Erythrose4-phosphate => Phosphate + DAHP  (cytosol)
   Genes: CP094468_1_2414 or CP094468_1_823
2. 2-Dehydro-3-deoxy-D-arabino-heptonate 7-phosphate phosphate-lyase (cyclyzing), EC 4.2.3.4
   DAHP => Phosphate + 5-Dehydroquinate  (cytosol)
   Genes: CP094468_1_2418

pentose phosphate pathway (non-oxidative branch)
1. sedoheptulose-7-phosphate:D-glyceraldehyde-3-phosphate glyceronetransferase, EC 2.2.1.2
   Glyceraldehyde3-phosphate + Sedoheptulose7-phosphate <=> D-fructose-6-phosphate + D-Erythrose4-phosphate  (cytosol)
   Genes: CP094468_1_968

L-lysine biosynthesis V
1. L-2-Aminoadipate:2-oxoglutarate aminotransferase, EC 2.6.1.39
   2-Oxoglutarate + L-2-Aminoadipate <=> L-Glutamate + 2-Oxoadipate  (cytosol)
   Genes: CP094468_1_872
2. LysW-gamma-L-lysine:2-oxoglutarate 6-aminotransferase, EC 2.6.1.118
   L-Glutamate + C-terminal-L-glutamyl-gamma-L-alpha-aminoadipate semialdehyde(2-) <=> 2-Oxoglutarate + C-terminal-gamma-L-glutamyl-L-lysine group  (cytosol)
   Genes: CP094468_1_134